AGORA2 Helicobacter pylori GAM42Ai: Transport, periplasmatic
Organism: Helicobacter pylori GAM42Ai
211 reactions.
Reactions are grouped by the subsystem they have in other AGORA2 strains.

- 7-Aminoclonazepam [extracellular] <-> 7-Aminoclonazepam [periplasm]. 7-Aminoclonazepam diffusion extracellular to periplasm, no gene assigned.
- 7-Aminoclonazepam [periplasm] <-> 7-Aminoclonazepam [cytoplasm]. 7-Aminoclonazepam transport, reversible, hypothetical reaction, periplasmatic, no gene assigned.
- Acetoacetate [extracellular] <-> Acetoacetate [periplasm]. acetoacetate diffusion extracellular to periplasm, no gene assigned.
- Acetoacetate [periplasm] + H+ [periplasm] <-> Acetoacetate [cytoplasm] + H+ [cytoplasm]. Acetoacetate Transport via Proton Symport, periplasmatic, no gene assigned.
- Acetate [extracellular] <-> Acetate [periplasm]. acetate diffusion extracellular to periplasm, no gene assigned.
- Acetate [periplasm] <-> Acetate [cytoplasm]. acetate transporter, periplasmatic, no gene assigned.
- Adenosylcobalamin [extracellular] <-> Adenosylcobalamin [periplasm]. Adenosylcobalamin diffusion extracellular to periplasm, no gene assigned.
- Adenosylcobalamin [periplasm] + ATP [cytoplasm] + H2O [cytoplasm] -> Adenosylcobalamin [cytoplasm] + ADP [cytoplasm] + H+ [cytoplasm] + phosphate [cytoplasm]. Adenosylcobalamin transport via ABC system, periplasmatic, no gene assigned.
- 2-Oxoglutarate [extracellular] <-> 2-Oxoglutarate [periplasm]. 2-Oxoglutarate diffusion extracellular to periplasm, no gene assigned.
- 2-Oxoglutarate [periplasm] + H+ [periplasm] <-> 2-Oxoglutarate [cytoplasm] + H+ [cytoplasm]. 2-oxoglutarate reversible transport via symport, periplasmatic, no gene assigned.
- L-alanyl-L-aspartate [extracellular] <-> L-alanyl-L-aspartate [periplasm]. L-alanyl-L-aspartate diffusion extracellular to periplasm, no gene assigned.
- L-alanyl-L-aspartate [periplasm] + ATP [cytoplasm] + H2O [cytoplasm] -> ADP [cytoplasm] + L-alanyl-L-aspartate [cytoplasm] + H+ [cytoplasm] + phosphate [cytoplasm]. L-alanyl-L-aspartate transport via ABC system, periplasmatic, no gene assigned.
- L-alanyl-L-glutamine [extracellular] <-> L-alanyl-L-glutamine [periplasm]. L-alanyl-L-glutamine diffusion extracellular to periplasm, no gene assigned.
- L-alanyl-L-glutamine [periplasm] + ATP [cytoplasm] + H2O [cytoplasm] -> ADP [cytoplasm] + L-alanyl-L-glutamine [cytoplasm] + H+ [cytoplasm] + phosphate [cytoplasm]. L-alanyl-L-glutamine transport via ABC system, periplasmatic, no gene assigned.
- L-alanyl-L-glutamate [extracellular] <-> L-alanyl-L-glutamate [periplasm]. L-alanyl-L-glutamate diffusion extracellular to periplasm, no gene assigned.
- L-alanyl-L-glutamate [periplasm] + ATP [cytoplasm] + H2O [cytoplasm] -> ADP [cytoplasm] + L-alanyl-L-glutamate [cytoplasm] + H+ [cytoplasm] + phosphate [cytoplasm]. L-alanyl-L-glutamate transport via ABC system, periplasmatic, no gene assigned.
- L-alanylglycine [extracellular] <-> L-alanylglycine [periplasm]. L-alanylglycine diffusion extracellular to periplasm, no gene assigned.
- L-alanylglycine [periplasm] + ATP [cytoplasm] + H2O [cytoplasm] -> ADP [cytoplasm] + L-alanylglycine [cytoplasm] + H+ [cytoplasm] + phosphate [cytoplasm]. L-alanylglycine transport via ABC system, periplasmatic, no gene assigned.
- L-alanyl-L-histidine [extracellular] <-> L-alanyl-L-histidine [periplasm]. L-alanyl-L-histidine diffusion extracellular to periplasm, no gene assigned.
- L-alanyl-L-histidine [periplasm] + ATP [cytoplasm] + H2O [cytoplasm] -> ADP [cytoplasm] + L-alanyl-L-histidine [cytoplasm] + H+ [cytoplasm] + phosphate [cytoplasm]. L-alanyl-L-histidine transport via ABC system, periplasmatic, no gene assigned.
- L-alanyl-L-leucine [extracellular] <-> L-alanyl-L-leucine [periplasm]. L-alanyl-L-leucine diffusion extracellular to periplasm, no gene assigned.
- L-alanyl-L-leucine [periplasm] + ATP [cytoplasm] + H2O [cytoplasm] -> ADP [cytoplasm] + L-alanyl-L-leucine [cytoplasm] + H+ [cytoplasm] + phosphate [cytoplasm]. L-alanyl-L-leucine transport via ABC system, periplasmatic, no gene assigned.
- L-alanyl-L-threonine [extracellular] <-> L-alanyl-L-threonine [periplasm]. L-alanyl-L-threonine diffusion extracellular to periplasm, no gene assigned.
- L-alanyl-L-threonine [periplasm] + ATP [cytoplasm] + H2O [cytoplasm] -> ADP [cytoplasm] + L-alanyl-L-threonine [cytoplasm] + H+ [cytoplasm] + phosphate [cytoplasm]. L-alanyl-L-threonine transport via ABC system, periplasmatic, no gene assigned.
- L-alanine [extracellular] <-> L-alanine [periplasm]. L-alanine diffusion extracellular to periplasm, no gene assigned.
- L-alanine [periplasm] + H+ [periplasm] <-> L-alanine [cytoplasm] + H+ [cytoplasm]. L-Alanine Reversible Transport via Proton Symport, periplasmatic, no gene assigned.
- 7-Amino Nitrozepam [extracellular] <-> 7-Amino Nitrozepam [periplasm]. 7-Amino Nitrozepam diffusion extracellular to periplasm, no gene assigned.
- 7-Amino Nitrozepam [periplasm] <-> 7-Amino Nitrozepam [cytoplasm]. 7-Amino Nitrozepam transport, reversible, hypothetical reaction, periplasmatic, no gene assigned.
- L-arginine [extracellular] <-> L-arginine [periplasm]. L-arginine diffusion extracellular to periplasm, no gene assigned.
- L-arginine [periplasm] + H+ [periplasm] -> L-arginine [cytoplasm] + H+ [cytoplasm]. L arginine transport in via proton symport, periplasmatic, no gene assigned.
- L-asparagine [extracellular] <-> L-asparagine [periplasm]. L-asparagine diffusion extracellular to periplasm, no gene assigned.
- L-asparagine [periplasm] + H+ [periplasm] <-> L-asparagine [cytoplasm] + H+ [cytoplasm]. L-asparagine reversible transport via proton symport, periplasmatic, no gene assigned.
- L-aspartate [extracellular] <-> L-aspartate [periplasm]. L-aspartate diffusion extracellular to periplasm, no gene assigned.
- L-aspartate [periplasm] + H+ [periplasm] <-> L-aspartate [cytoplasm] + H+ [cytoplasm]. L-aspartate reversible transport via proton symport, periplasmatic, no gene assigned.
- Biotin [extracellular] <-> Biotin [periplasm]. Biotin diffusion extracellular to periplasm, no gene assigned.
- Butyrate [extracellular] <-> Butyrate [periplasm]. butyrate diffusion extracellular to periplasm, no gene assigned.
- Butyrate [periplasm] + H+ [periplasm] <-> Butyrate [cytoplasm] + H+ [cytoplasm]. Butyrate Transport via Proton Symport, Reversible, periplasmatic, no gene assigned.
- Benzamide [periplasm] + H+ [periplasm] <-> Benzamide [cytoplasm] + H+ [cytoplasm]. Benzamide transport via proton symport, periplasm, no gene assigned.
- benzoate [cytoplasm] -> benzoate [periplasm]. beta-glucuronidase reaction product export Benzoate, periplasmatic, no gene assigned.
- benzoate [extracellular] <-> benzoate [periplasm]. benzoate diffusion extracellular to periplasm, no gene assigned.
- chenodeoxycholate [extracellular] <-> chenodeoxycholate [periplasm]. chenodeoxycholate diffusion extracellular to periplasm, no gene assigned.
- calcium(2+) [extracellular] <-> calcium(2+) [periplasm]. calcium(2+) diffusion extracellular to periplasm (EC 3.6.3.8), no gene assigned.
- calcium(2+) [periplasm] + H+ [cytoplasm] -> calcium(2+) [cytoplasm] + H+ [periplasm]. Calcium transport via proton antiport, irreversible, periplasmatic, no gene assigned.
- L-cysteinylglycine [extracellular] <-> L-cysteinylglycine [periplasm]. L-cysteinylglycine diffusion extracellular to periplasm, no gene assigned.
- ATP [cytoplasm] + L-cysteinylglycine [periplasm] + H2O [cytoplasm] -> ADP [cytoplasm] + L-cysteinylglycine [cytoplasm] + H+ [cytoplasm] + phosphate [cytoplasm]. L-cysteinylglycine transport via ABC system, periplasmatic, no gene assigned.
- Chloramphenicol [extracellular] <-> Chloramphenicol [periplasm]. Chloramphenicol diffusion extracellular to periplasm, no gene assigned.
- Chloramphenicol [periplasm] <-> Chloramphenicol [cytoplasm]. Chloramphenicol transport, reversible, hypothetical reaction, periplasmatic, no gene assigned.
- Cholate [extracellular] <-> Cholate [periplasm]. Cholate diffusion extracellular to periplasm, no gene assigned.
- Chloride [extracellular] <-> Chloride [periplasm]. Chloride diffusion extracellular to periplasm, no gene assigned.
- Chloride [periplasm] <-> Chloride [cytoplasm]. Major Facilitator(MFS) TCDB:2.A.1.14.6, periplasmatic, no gene assigned.
- CO2 [extracellular] <-> CO2 [periplasm]. carbon dioxide diffusion extracellular to periplasm, no gene assigned.
- CO2 [periplasm] <-> CO2 [cytoplasm]. CO2 Transporter via Diffusion, periplasmatic, no gene assigned.
- Co2+ [extracellular] <-> Co2+ [periplasm]. Co2+ diffusion extracellular to periplasm, no gene assigned.
- Co2+ [cytoplasm] <-> Co2+ [periplasm]. cobalt transport in/out via permease (no H+), periplasmatic, no gene assigned.
- Cu2+ [extracellular] <-> Cu2+ [periplasm]. Cu2+ diffusion extracellular to periplasm, no gene assigned.
- ATP [cytoplasm] + Cu2+ [periplasm] + H2O [cytoplasm] -> ADP [cytoplasm] + Cu2+ [cytoplasm] + H+ [cytoplasm] + phosphate [cytoplasm]. Copper transport via ABC system, periplasmatic, no gene assigned.
- L-cysteine [extracellular] <-> L-cysteine [periplasm]. L-cysteine diffusion extracellular to periplasm, no gene assigned.
- L-cysteine [periplasm] + H+ [periplasm] <-> L-cysteine [cytoplasm] + H+ [cytoplasm]. L-cysteine reversible transport via proton symport, periplasmatic, no gene assigned.
- Clonazepam [extracellular] <-> Clonazepam [periplasm]. Clonazepam diffusion extracellular to periplasm, no gene assigned.
- Clonazepam [periplasm] <-> Clonazepam [cytoplasm]. Clonazepam transport, reversible, hypothetical reaction, periplasmatic, no gene assigned.
- deoxycholic acid [extracellular] <-> deoxycholic acid [periplasm]. deoxycholic acid diffusion extracellular to periplasm, no gene assigned.
- glycochenodeoxycholate [extracellular] <-> glycochenodeoxycholate [periplasm]. glycochenodeoxycholate diffusion extracellular to periplasm, no gene assigned.
- Fe2+ [extracellular] <-> Fe2+ [periplasm]. Fe2+ diffusion extracellular to periplasm, no gene assigned.
- ATP [cytoplasm] + Fe2+ [periplasm] + H2O [cytoplasm] -> ADP [cytoplasm] + Fe2+ [cytoplasm] + H+ [cytoplasm] + phosphate [cytoplasm]. iron (II) transport via ABC system, periplasmatic, no gene assigned.
- Fe3+ [extracellular] <-> Fe3+ [periplasm]. Fe3+ diffusion extracellular to periplasm, no gene assigned.
- ATP [cytoplasm] + Fe3+ [periplasm] + H2O [cytoplasm] -> ADP [cytoplasm] + Fe3+ [cytoplasm] + H+ [cytoplasm] + phosphate [cytoplasm]. iron (III) transport via ABC system, periplasmatic (EC 3.6.3.30), no gene assigned.
- Folate [extracellular] <-> Folate [periplasm]. Folate diffusion extracellular to periplasm, no gene assigned.
- Folate [periplasm] + H+ [periplasm] <-> Folate [cytoplasm] + H+ [cytoplasm]. FOLt, periplasmatic, no gene assigned.
- Fumarate [extracellular] <-> Fumarate [periplasm]. Fumarate diffusion extracellular to periplasm, no gene assigned.
- Fumarate [periplasm] + H+ [periplasm] <-> Fumarate [cytoplasm] + H+ [cytoplasm]. fumarate reversible transport via symport, periplasmatic, no gene assigned.
- D-Galactose [extracellular] <-> D-Galactose [periplasm]. D-Galactose diffusion extracellular to periplasm, no gene assigned.
- D-Galactose [periplasm] + 2 H+ [periplasm] <-> D-Galactose [cytoplasm] + 2 H+ [cytoplasm]. D-Galactose Transport via Proton Symport, periplasmatic, no gene assigned.
- glycocholate [extracellular] <-> glycocholate [periplasm]. Glycocholate diffusion extracellular to periplasm, no gene assigned.
- D-gluconate [extracellular] <-> D-gluconate [periplasm]. D-gluconate diffusion extracellular to periplasm, no gene assigned.
- D-gluconate [periplasm] + H+ [periplasm] <-> D-gluconate [cytoplasm] + H+ [cytoplasm]. D-gluconate transport via proton symport, reversible, periplasmatic, no gene assigned.
- D-glucose [extracellular] <-> D-glucose [periplasm]. D-glucose diffusion extracellular to periplasm, no gene assigned.
- D-glucose [periplasm] + H+ [periplasm] -> D-glucose [cytoplasm] + H+ [cytoplasm]. D-glucose transport in via proton symport, periplasmatic, no gene assigned.
- L-glutamine [extracellular] <-> L-glutamine [periplasm]. L-glutamine diffusion extracellular to periplasm, no gene assigned.
- L-glutamate [extracellular] <-> L-glutamate [periplasm]. L-glutamate diffusion extracellular to periplasm, no gene assigned.
- L-glutamate [periplasm] + Sodium [periplasm] <-> L-glutamate [cytoplasm] + Sodium [cytoplasm]. Na+/glutamate symport (reversible), periplasmatic, no gene assigned.
- Glycyl-L-asparagine [extracellular] <-> Glycyl-L-asparagine [periplasm]. Glycyl-L-asparagine diffusion extracellular to periplasm, no gene assigned.
- ATP [cytoplasm] + Glycyl-L-asparagine [periplasm] + H2O [cytoplasm] -> ADP [cytoplasm] + Glycyl-L-asparagine [cytoplasm] + H+ [cytoplasm] + phosphate [cytoplasm]. Glycyl-L-asparagine transport via ABC system, periplasmatic, no gene assigned.
- Glycyl-L-aspartate [extracellular] <-> Glycyl-L-aspartate [periplasm]. Glycyl-L-aspartate diffusion extracellular to periplasm, no gene assigned.
- ATP [cytoplasm] + Glycyl-L-aspartate [periplasm] + H2O [cytoplasm] -> ADP [cytoplasm] + Glycyl-L-aspartate [cytoplasm] + H+ [cytoplasm] + phosphate [cytoplasm]. Glycyl-L-aspartate transport via ABC system, periplasmatic, no gene assigned.
- glycine betaine [extracellular] <-> glycine betaine [periplasm]. glycine betaine diffusion extracellular to periplasm, no gene assigned.
- ATP [cytoplasm] + glycine betaine [periplasm] + H2O [cytoplasm] -> ADP [cytoplasm] + glycine betaine [cytoplasm] + H+ [cytoplasm] + phosphate [cytoplasm]. Glycine betaine transport via ABC system, periplasmatic, no gene assigned.
- Gly-Cys [extracellular] <-> Gly-Cys [periplasm]. Gly-Cys diffusion extracellular to periplasm, no gene assigned.
- ATP [cytoplasm] + Gly-Cys [periplasm] + H2O [cytoplasm] -> ADP [cytoplasm] + Gly-Cys [cytoplasm] + H+ [cytoplasm] + phosphate [cytoplasm]. Gly-Cys ABC transporter, periplasmatic, no gene assigned.
- Glycerol [extracellular] <-> Glycerol [periplasm]. Glycerol diffusion extracellular to periplasm, no gene assigned.
- Glycerol [cytoplasm] <-> Glycerol [periplasm]. Glycerol Transport via Channel, periplasmatic, no gene assigned.
- Glycyl-L-glutamine [extracellular] <-> Glycyl-L-glutamine [periplasm]. Glycyl-L-glutamine diffusion extracellular to periplasm, no gene assigned.
- ATP [cytoplasm] + Glycyl-L-glutamine [periplasm] + H2O [cytoplasm] -> ADP [cytoplasm] + Glycyl-L-glutamine [cytoplasm] + H+ [cytoplasm] + phosphate [cytoplasm]. Glycyl-L-glutamine transport via ABC system, periplasmatic, no gene assigned.
- Glycyl-L-glutamate [extracellular] <-> Glycyl-L-glutamate [periplasm]. Glycyl-L-glutamate diffusion extracellular to periplasm, no gene assigned.
- ATP [cytoplasm] + Glycyl-L-glutamate [periplasm] + H2O [cytoplasm] -> ADP [cytoplasm] + Glycyl-L-glutamate [cytoplasm] + H+ [cytoplasm] + phosphate [cytoplasm]. Glycyl-L-glutamate transport via ABC system, periplasmatic, no gene assigned.
- Glycylleucine [extracellular] <-> Glycylleucine [periplasm]. Glycylleucine diffusion extracellular to periplasm, no gene assigned.
- Glycylleucine [periplasm] + H+ [periplasm] -> Glycylleucine [cytoplasm] + H+ [cytoplasm]. Transport of Glycylleucine by the Apical Pept1 Amino Acid Transporters, periplasmatic, no gene assigned.
- Glycyl-L-methionine [extracellular] <-> Glycyl-L-methionine [periplasm]. Glycyl-L-methionine diffusion extracellular to periplasm, no gene assigned.
- ATP [cytoplasm] + Glycyl-L-methionine [periplasm] + H2O [cytoplasm] -> ADP [cytoplasm] + Glycyl-L-methionine [cytoplasm] + H+ [cytoplasm] + phosphate [cytoplasm]. Glycyl-L-methionine transport via ABC system, periplasmatic, no gene assigned.
- Glycylphenylalanine [extracellular] <-> Glycylphenylalanine [periplasm]. Glycylphenylalanine diffusion extracellular to periplasm, no gene assigned.
- ATP [cytoplasm] + Glycylphenylalanine [periplasm] + H2O [cytoplasm] -> ADP [cytoplasm] + Glycylphenylalanine [cytoplasm] + H+ [cytoplasm] + phosphate [cytoplasm]. Glycyl-L-phenylalanine transport via ABC system, periplasmatic, no gene assigned.
- Glycylproline [extracellular] <-> Glycylproline [periplasm]. Glycylproline diffusion extracellular to periplasm, no gene assigned.
- ATP [cytoplasm] + Glycylproline [periplasm] + H2O [cytoplasm] -> ADP [cytoplasm] + Glycylproline [cytoplasm] + H+ [cytoplasm] + phosphate [cytoplasm]. Glycyl-L-proline transport via ABC system, periplasmatic, no gene assigned.
- Glycyl-L-tyrosine [extracellular] <-> Glycyl-L-tyrosine [periplasm]. Glycyl-L-tyrosine diffusion extracellular to periplasm, no gene assigned.
- ATP [cytoplasm] + Glycyl-L-tyrosine [periplasm] + H2O [cytoplasm] -> ADP [cytoplasm] + Glycyl-L-tyrosine [cytoplasm] + H+ [cytoplasm] + phosphate [cytoplasm]. Glycyl-L-tyrosine transport via ABC system, periplasmatic, no gene assigned.
- Glycine [extracellular] <-> Glycine [periplasm]. Glycine diffusion extracellular to periplasm, no gene assigned.
- H2O [extracellular] <-> H2O [periplasm]. Water diffusion extracellular to periplasm, no gene assigned.
- H2O [periplasm] <-> H2O [cytoplasm]. H2O Transport via Diffusion, periplasmatic, no gene assigned.
- Hydrogen sulfide [extracellular] <-> Hydrogen sulfide [periplasm]. Hydrogen sulfide diffusion extracellular to periplasm, no gene assigned.
- Hydrogen sulfide [periplasm] <-> Hydrogen sulfide [cytoplasm]. h2s transport (diffusion), periplasmatic, no gene assigned.
- L-histidine [extracellular] <-> L-histidine [periplasm]. L-histidine diffusion extracellular to periplasm, no gene assigned.
- H+ [periplasm] + L-histidine [periplasm] <-> H+ [cytoplasm] + L-histidine [cytoplasm]. L-histidine reversible transport via proton symport, periplasmatic, no gene assigned.
- Hypoxanthine [extracellular] <-> Hypoxanthine [periplasm]. Hypoxanthine diffusion extracellular to periplasm, no gene assigned.
- Hypoxanthine [periplasm] <-> Hypoxanthine [cytoplasm]. Hypoxanthine Transport, periplasmatic, no gene assigned.
- H+ [extracellular] <-> H+ [periplasm]. proton diffusion extracellular to periplasm, no gene assigned.
- L-isoleucine [extracellular] <-> L-isoleucine [periplasm]. L-isoleucine diffusion extracellular to periplasm, no gene assigned.
- H+ [periplasm] + L-isoleucine [periplasm] <-> H+ [cytoplasm] + L-isoleucine [cytoplasm]. L-isoleucine reversible transport via proton symport, periplasmatic, no gene assigned.
- potassium [extracellular] <-> potassium [periplasm]. potassium diffusion extracellular to periplasm, no gene assigned.
- potassium [periplasm] <-> potassium [cytoplasm]. potassium transport via uniport reversible (facilitated diffusion), periplasmatic, no gene assigned.
- H+ [periplasm] + potassium [periplasm] + Zinc [cytoplasm] <-> H+ [cytoplasm] + potassium [cytoplasm] + Zinc [periplasm]. ZN2t4, periplasmatic, no gene assigned.
- Zinc [extracellular] <-> Zinc [periplasm]. Zinc diffusion extracellular to periplasm, no gene assigned.
- L-lactate [extracellular] <-> L-lactate [periplasm]. L-lactate diffusion extracellular to periplasm, no gene assigned.
- H+ [periplasm] + L-lactate [periplasm] <-> H+ [cytoplasm] + L-lactate [cytoplasm]. L-Lactate Reversible Transport via Proton Symport, periplasmatic, no gene assigned.
- L-leucine [extracellular] <-> L-leucine [periplasm]. L-leucine diffusion extracellular to periplasm, no gene assigned.
- H+ [periplasm] + L-leucine [periplasm] <-> H+ [cytoplasm] + L-leucine [cytoplasm]. L-leucine reversible transport via proton symport, periplasmatic, no gene assigned.
- L-lysine [extracellular] <-> L-lysine [periplasm]. L-lysine diffusion extracellular to periplasm, no gene assigned.
- H+ [periplasm] + L-lysine [cytoplasm] -> H+ [cytoplasm] + L-lysine [periplasm]. L-lysine transport out via proton antiport (cytoplasm to extracellular), periplasmatic, no gene assigned.
- Glycodeoxycholic Acid [extracellular] <-> Glycodeoxycholic Acid [periplasm]. Glycodeoxycholic Acid diffusion extracellular to periplasm, no gene assigned.
- L-malate [extracellular] <-> L-malate [periplasm]. (S)-malate(2-) diffusion extracellular to periplasm, no gene assigned.
- L-malate [periplasm] + Sodium [periplasm] <-> L-malate [cytoplasm] + Sodium [cytoplasm]. na1[c]/malate symporter, periplasmatic, no gene assigned.
- H+ [periplasm] + L-malate [periplasm] <-> H+ [cytoplasm] + L-malate [cytoplasm]. L-malate reversible transport via proton symport, periplasmatic, no gene assigned.
- L-methionyl-L-alanine [extracellular] <-> L-methionyl-L-alanine [periplasm]. L-methionyl-L-alanine diffusion extracellular to periplasm, no gene assigned.
- ATP [cytoplasm] + H2O [cytoplasm] + L-methionyl-L-alanine [periplasm] -> ADP [cytoplasm] + H+ [cytoplasm] + L-methionyl-L-alanine [cytoplasm] + phosphate [cytoplasm]. L-methionyl-L-alanine transport via ABC system, periplasmatic, no gene assigned.
- L-methionine-R-sulfoxide [extracellular] <-> L-methionine-R-sulfoxide [periplasm]. L-methionine-R-sulfoxide diffusion extracellular to periplasm, no gene assigned.
- ATP [cytoplasm] + H2O [cytoplasm] + L-methionine-R-sulfoxide [periplasm] -> ADP [cytoplasm] + H+ [cytoplasm] + L-methionine-R-sulfoxide [cytoplasm] + phosphate [cytoplasm]. L-methionine R-oxide transport via ABC system, periplasmatic, no gene assigned.
- L-Methionine Sulfoxide [extracellular] <-> L-Methionine Sulfoxide [periplasm]. L-Methionine Sulfoxide diffusion extracellular to periplasm, no gene assigned.
- ATP [cytoplasm] + H2O [cytoplasm] + L-Methionine Sulfoxide [periplasm] -> ADP [cytoplasm] + H+ [cytoplasm] + L-Methionine Sulfoxide [cytoplasm] + phosphate [cytoplasm]. L-methionine S-oxide transport via ABC system, periplasmatic, no gene assigned.
- D-Methionine [extracellular] <-> D-Methionine [periplasm]. D-Methionine diffusion extracellular to periplasm, no gene assigned.
- ATP [cytoplasm] + H2O [cytoplasm] + D-Methionine [periplasm] -> ADP [cytoplasm] + H+ [cytoplasm] + D-Methionine [cytoplasm] + phosphate [cytoplasm]. D-methionine transport via ABC system, periplasmatic, no gene assigned.
- L-methionine [extracellular] <-> L-methionine [periplasm]. L-methionine diffusion extracellular to periplasm, no gene assigned.
- ATP [cytoplasm] + H2O [cytoplasm] + L-methionine [periplasm] -> ADP [cytoplasm] + H+ [cytoplasm] + L-methionine [cytoplasm] + phosphate [cytoplasm]. L-methionine transport via ABC system, periplasmatic, no gene assigned.
- magnesium [extracellular] <-> magnesium [periplasm]. magnesium diffusion extracellular to periplasm, no gene assigned.
- ATP [cytoplasm] + H2O [cytoplasm] + magnesium [periplasm] -> ADP [cytoplasm] + H+ [cytoplasm] + magnesium [cytoplasm] + phosphate [cytoplasm]. magnesium transport via ABC system, periplasmatic, no gene assigned.
- magnesium [cytoplasm] <-> magnesium [periplasm]. magnesium transport in/out via permease (no H+), periplasmatic, no gene assigned.
- Menaquinone 8 [cytoplasm] <-> Menaquinone 8 [periplasm]. Menaquinone Secretion/ Uptake (Menaquinone 8), periplasmatic, no gene assigned.
- Menaquinone 8 [extracellular] <-> Menaquinone 8 [periplasm]. Menaquinone 8 diffusion extracellular to periplasm, no gene assigned.
- Mn2+ [extracellular] <-> Mn2+ [periplasm]. Mn2+ diffusion extracellular to periplasm, no gene assigned.
- H+ [periplasm] + Mn2+ [periplasm] -> H+ [cytoplasm] + Mn2+ [cytoplasm]. manganese transport in via proton symport, periplasmatic, no gene assigned.
- Sodium [extracellular] <-> Sodium [periplasm]. Sodium diffusion extracellular to periplasm, no gene assigned.
- Nitrite [cytoplasm] -> Nitrite [periplasm]. nark, periplasmatic, no gene assigned.
- Nitrite [extracellular] <-> Nitrite [periplasm]. Nitrite diffusion extracellular to periplasm, no gene assigned.
- H+ [periplasm] + Sodium [cytoplasm] -> H+ [cytoplasm] + Sodium [periplasm]. sodium transport out via proton antiport, periplasmatic, no gene assigned.
- H+ [cytoplasm] + Nicotinamide [cytoplasm] <-> H+ [periplasm] + Nicotinamide [periplasm]. Nicotinamide transport by proton symport reversible, periplasmatic, no gene assigned.
- Nicotinamide [extracellular] <-> Nicotinamide [periplasm]. Nicotinamide diffusion extracellular to periplasm, no gene assigned.
- Nitrosochloramphenicol [extracellular] <-> Nitrosochloramphenicol [periplasm]. Nitrosochloramphenicol diffusion extracellular to periplasm, no gene assigned.
- Nitrosochloramphenicol [periplasm] <-> Nitrosochloramphenicol [cytoplasm]. Nitrosochloramphenicol transport, reversible, hypothetical reaction, periplasmatic, no gene assigned.
- Ammonium [periplasm] <-> Ammonium [cytoplasm]. Transport of Ammonium ion, periplasmatic, no gene assigned.
- Ammonium [extracellular] <-> Ammonium [periplasm]. Ammonium diffusion extracellular to periplasm, no gene assigned.
- nickel [extracellular] <-> nickel [periplasm]. nickel diffusion extracellular to periplasm, no gene assigned.
- ATP [cytoplasm] + H2O [cytoplasm] + nickel [periplasm] -> ADP [cytoplasm] + H+ [cytoplasm] + nickel [cytoplasm] + phosphate [cytoplasm]. nickel transport via ABC system, periplasmatic, no gene assigned.
- Nitrazepam, Benzalin, Neozepam [extracellular] <-> Nitrazepam, Benzalin, Neozepam [periplasm]. Nitrazepam, Benzalin, Neozepam diffusion extracellular to periplasm, no gene assigned.
- Nitrazepam, Benzalin, Neozepam [periplasm] <-> Nitrazepam, Benzalin, Neozepam [cytoplasm]. Nitrazepam transport, reversible, hypothetical reaction, periplasmatic, no gene assigned.
- O2 [periplasm] -> O2 [cytoplasm]. O2 transport in via diffusion, periplasmatic, no gene assigned.
- O2 [extracellular] <-> O2 [periplasm]. O2 diffusion extracellular to periplasm, no gene assigned.
- Protoheme [extracellular] <-> Protoheme [periplasm]. Protoheme diffusion extracellular to periplasm, no gene assigned.
- ATP [cytoplasm] + H2O [cytoplasm] + Protoheme [periplasm] -> ADP [cytoplasm] + H+ [cytoplasm] + Protoheme [cytoplasm] + phosphate [cytoplasm]. Heme transport via ABC system, periplasmatic, no gene assigned.
- L-phenylalanine [extracellular] <-> L-phenylalanine [periplasm]. L-phenylalanine diffusion extracellular to periplasm, no gene assigned.
- H+ [periplasm] + L-phenylalanine [periplasm] <-> H+ [cytoplasm] + L-phenylalanine [cytoplasm]. L-phenylalanine reversible transport via proton symport, periplasmatic, no gene assigned.
- Pimelate [extracellular] <-> Pimelate [periplasm]. Pimelate diffusion extracellular to periplasm, no gene assigned.
- Pimelate [periplasm] <-> Pimelate [cytoplasm]. pimelate transport via diffusion, reversible, periplasmatic, no gene assigned.
- H+ [periplasm] + phosphate [periplasm] <-> H+ [cytoplasm] + phosphate [cytoplasm]. Transport of Orthophosphate, periplasmatic, no gene assigned.
- phosphate [extracellular] <-> phosphate [periplasm]. hydrogenphosphate diffusion extracellular to periplasm, no gene assigned.
- (R)-Pantothenate [extracellular] <-> (R)-Pantothenate [periplasm]. (R)-Pantothenate diffusion extracellular to periplasm, no gene assigned.
- Sodium [periplasm] + (R)-Pantothenate [periplasm] -> Sodium [cytoplasm] + (R)-Pantothenate [cytoplasm]. Pantothenate sodium symporter, periplasmatic, no gene assigned.
- H+ [cytoplasm] + Diphosphate [cytoplasm] -> H+ [periplasm] + Diphosphate [periplasm]. Diphosphate export via proton symport, periplasmatic, no gene assigned.
- Diphosphate [extracellular] <-> Diphosphate [periplasm]. Diphosphate diffusion extracellular to periplasm, no gene assigned.
- L-proline [extracellular] <-> L-proline [periplasm]. L-proline diffusion extracellular to periplasm, no gene assigned.
- L-proline [periplasm] <-> L-proline [cytoplasm]. Transport of Proline via Pat4, periplasmatic, no gene assigned.
- ATP [cytoplasm] + H2O [cytoplasm] + L-proline [periplasm] -> ADP [cytoplasm] + H+ [cytoplasm] + phosphate [cytoplasm] + L-proline [cytoplasm]. L-proline transport via ABC system, periplasmatic, no gene assigned.
- H+ [periplasm] + L-proline [periplasm] -> H+ [cytoplasm] + L-proline [cytoplasm]. L proline transport in via proton symport, periplasmatic, no gene assigned.
- Sodium [periplasm] + L-proline [periplasm] -> Sodium [cytoplasm] + L-proline [cytoplasm]. Na+/Proline-L Symporter, periplasmatic, no gene assigned.
- Putrescine [extracellular] <-> Putrescine [periplasm]. Putrescine diffusion extracellular to periplasm, no gene assigned.
- H+ [periplasm] + Putrescine [periplasm] -> H+ [cytoplasm] + Putrescine [cytoplasm]. putrescine transport in via proton symport, periplasmatic, no gene assigned.
- Pyridoxine [extracellular] <-> Pyridoxine [periplasm]. Pyridoxine diffusion extracellular to periplasm, no gene assigned.
- ATP [cytoplasm] + H2O [cytoplasm] + Pyridoxine [periplasm] -> ADP [cytoplasm] + H+ [cytoplasm] + phosphate [cytoplasm] + Pyridoxine [cytoplasm]. Pyridoxine transport via ECF transporter, periplasmatic, no gene assigned.
- Pyridoxal [extracellular] <-> Pyridoxal [periplasm]. Pyridoxal diffusion extracellular to periplasm, no gene assigned.
- ATP [cytoplasm] + H2O [cytoplasm] + Pyridoxal [periplasm] -> ADP [cytoplasm] + H+ [cytoplasm] + phosphate [cytoplasm] + Pyridoxal [cytoplasm]. Pyridoxal transport via ECF transporter, periplasmatic, no gene assigned.
- Pyruvate [extracellular] <-> Pyruvate [periplasm]. pyruvate diffusion extracellular to periplasm, no gene assigned.
- H+ [periplasm] + Pyruvate [periplasm] <-> H+ [cytoplasm] + Pyruvate [cytoplasm]. Transport of Pyruvate Reversible via Proton Symport, periplasmatic, no gene assigned.
- Riboflavin [extracellular] <-> Riboflavin [periplasm]. Riboflavin diffusion extracellular to periplasm, no gene assigned.
- H+ [periplasm] + Riboflavin [periplasm] <-> H+ [cytoplasm] + Riboflavin [cytoplasm]. riboflavin transport in via proton symport reversible, periplasmatic, no gene assigned.
- L-serine [extracellular] <-> L-serine [periplasm]. L-serine diffusion extracellular to periplasm, no gene assigned.
- H+ [periplasm] + L-serine [periplasm] -> H+ [cytoplasm] + L-serine [cytoplasm]. Major Facilitator (Mfs) Tcdb:2.A.18.8.1, periplasmatic, no gene assigned.
- L-serine [periplasm] <-> L-serine [cytoplasm]. Major Facilitator (Mfs) Tcdb:2.A.1.44.1, periplasmatic, no gene assigned.
- sulfate [extracellular] <-> sulfate [periplasm]. sulfate diffusion extracellular to periplasm, no gene assigned.
- H+ [periplasm] + sulfate [periplasm] <-> H+ [cytoplasm] + sulfate [cytoplasm]. sulfate transport in via proton symport, periplasmatic, no gene assigned.
- Spermidine [extracellular] <-> Spermidine [periplasm]. Spermidine diffusion extracellular to periplasm, no gene assigned.
- ATP [cytoplasm] + H2O [cytoplasm] + Spermidine [periplasm] -> ADP [cytoplasm] + H+ [cytoplasm] + phosphate [cytoplasm] + Spermidine [cytoplasm]. spermidine transport via ABC system, periplasmatic (EC 3.6.3.31), no gene assigned.
- Succinate [extracellular] <-> Succinate [periplasm]. Succinate diffusion extracellular to periplasm, no gene assigned.
- H+ [periplasm] + Succinate [periplasm] <-> H+ [cytoplasm] + Succinate [cytoplasm]. succinate transport via proton symport, periplasmatic, no gene assigned.
- Taurine [extracellular] <-> Taurine [periplasm]. Taurine diffusion extracellular to periplasm, no gene assigned.
- taurocholate [extracellular] <-> taurocholate [periplasm]. Taurocholate diffusion extracellular to periplasm, no gene assigned.
- taurochenodeoxycholate [extracellular] <-> taurochenodeoxycholate [periplasm]. taurochenodeoxycholate diffusion extracellular to periplasm, no gene assigned.
- Taurodeoxycholic acid [extracellular] <-> Taurodeoxycholic acid [periplasm]. Taurodeoxycholic acid diffusion extracellular to periplasm, no gene assigned.
- Thiamin [extracellular] <-> Thiamin [periplasm]. Thiamin diffusion extracellular to periplasm, no gene assigned.
- H+ [cytoplasm] + Thiamin [periplasm] <-> H+ [periplasm] + Thiamin [cytoplasm]. Thiamine Transport in via Proton Antiport, periplasmatic, no gene assigned.
- Thymidine [extracellular] <-> Thymidine [periplasm]. Thymidine diffusion extracellular to periplasm, no gene assigned.
- H+ [periplasm] + Thymidine [periplasm] <-> H+ [cytoplasm] + Thymidine [cytoplasm]. Thymidine Transport in via Proton Symport Reversible, periplasmatic, no gene assigned.
- Urea [extracellular] <-> Urea [periplasm]. Urea diffusion extracellular to periplasm, no gene assigned.
- Urea [periplasm] <-> Urea [cytoplasm]. Urea Transport via Facilitate Diffusion, periplasmatic, no gene assigned.
- L-valine [extracellular] <-> L-valine [periplasm]. L-valine diffusion extracellular to periplasm, no gene assigned.
- H+ [periplasm] + L-valine [periplasm] <-> H+ [cytoplasm] + L-valine [cytoplasm]. L-valine reversible transport via proton symport, periplasmatic, no gene assigned.